One subsystem of AGORA2 Helicobacter pylori Hp P 15b, a genome-scale metabolic model of Helicobacter pylori Hp P 15b, version 2.01: 129 reactions and 108 genes.
Reactions are grouped by the subsystem they have in other AGORA2 strains.

reaction | equation | compartment | EC | gene rule | PMID
Demand for ATP, Cytosolic | ATP + Water => ADP + proton + hydrogenphosphate | cytoplasm | - | - | -
DNA replication | => DNA replication | cytoplasm | - | (AYS16_RS06160 or WP_001153709.1) and unknown genes and AYS16_RS05340 and unknown genes and AYS16_RS00270 and (AYS16_RS05345 or WP_001182054.1) and AYS16_RS05765 and AYS16_RS02340 and (WP_000601567.1 or AYS16_RS07615 or WP_000694774.1 or AYS16_RS01080) and unknown genes and (WP_000655386.1 or AYS16_RS01600 or AYS16_RS07790 or WP_000681415.1 or AYS16_RS02630) and (AYS16_RS03295 or WP_000482424.1) and unknown gene and AYS16_RS06235 and AYS16_RS00625 | -
Protein biosynthesis | => Protein biosynthesis | cytoplasm | - | AYS16_RS02950 and AYS16_RS02940 and unknown gene and AYS16_RS01965 and AYS16_RS02980 and AYS16_RS03040 and AYS16_RS03005 and AYS16_RS03010 and AYS16_RS04435 and (AYS16_RS03850 or WP_001223538.1) and AYS16_RS03300 and AYS16_RS05400 and AYS16_RS02995 and AYS16_RS02415 and AYS16_RS05495 and AYS16_RS00080 and AYS16_RS04975 and AYS16_RS02945 and AYS16_RS03045 and AYS16_RS02955 and AYS16_RS02975 and AYS16_RS01430 and AYS16_RS05205 and AYS16_RS03560 and AYS16_RS07520 and AYS16_RS03000 and AYS16_RS03795 and AYS16_RS00830 and AYS16_RS02420 and AYS16_RS03065 and AYS16_RS02495 and AYS16_RS03255 and AYS16_RS01685 and AYS16_RS02930 and AYS16_RS05775 and AYS16_RS02965 and AYS16_RS04535 and AYS16_RS03565 and AYS16_RS03530 and AYS16_RS03555 and AYS16_RS03825 and AYS16_RS01425 and (AYS16_RS06285 or WP_025445489.1) and AYS16_RS03050 and AYS16_RS07095 and AYS16_RS00200 and AYS16_RS07505 and AYS16_RS06530 and AYS16_RS00795 and AYS16_RS02935 and AYS16_RS02985 and AYS16_RS02970 and AYS16_RS03615 and AYS16_RS06820 and AYS16_RS02990 and AYS16_RS01675 and AYS16_RS03020 and AYS16_RS03580 and AYS16_RS04430 and AYS16_RS02055 and AYS16_RS01690 and AYS16_RS05295 and AYS16_RS00385 and AYS16_RS03585 and AYS16_RS02925 and AYS16_RS07460 and AYS16_RS03055 and AYS16_RS03290 and AYS16_RS03015 and AYS16_RS05980 and AYS16_RS03320 and unknown gene and AYS16_RS05440 and unknown gene and AYS16_RS03805 and AYS16_RS02960 and AYS16_RS01390 | -
RNA transcription | => RNA transcription | cytoplasm | - | (WP_001112476.1 or AYS16_RS00205) and unknown gene and AYS16_RS03575 and AYS16_RS03820 and unknown gene and AYS16_RS00550 and unknown genes and (WP_001861782.1 or AYS16_RS06000) and AYS16_RS03060 and AYS16_RS03575 and AYS16_RS05885 and (AYS16_RS01450 or WP_000725913.1) | -
Boundary reactions, cytoplasm, leaves the system: 4-Hydroxy-benzyl alcohol; 5-deoxyribose; 5-Methylthio-D-ribose; S-Adenosyl-4-methylthio-2-oxobutanoate; Sodium; Biotin; 5-Deoxyadenosine; L-homocysteine; KDO(2)-lipid IV(A) with laurate.
Boundary reactions, cytoplasm, both ways: 4,5-dihydroxy-2,3-pentanedione; Produced biomass; Sulfur.
Boundary reactions, extracellular, both ways: 7-Aminoclonazepam; chenodeoxycholate; Acetate; Acetoacetate; Adenine; Adenosylcobalamin; 2-Oxoglutarate; L-alanine; L-alanyl-L-aspartate; L-alanyl-L-glutamine; L-alanyl-L-glutamate; L-alanylglycine; L-alanyl-L-histidine; L-alanyl-L-leucine; L-alanyl-L-threonine; 7-Amino Nitrozepam; L-arginine; L-asparagine; L-aspartate; Biotin; Butyrate; benzoate; Benzamide; calcium(2+); Cadmium; L-cysteinylglycine; Chloramphenicol; Cholate; Chloride; Carbon dioxide; Co2+; Cu2+; L-cysteine; Clonazepam; deoxycholic acid; laurate; glycochenodeoxycholate; Fe2+; Fe3+; Folate; Fumarate; D-Galactose; glycocholate; D-glucose; D-gluconate; L-glutamine; L-glutamate; Glycine; Glycyl-L-asparagine; Glycyl-L-aspartate; glycine betaine; Gly-Cys; Glycyl-L-glutamine; Glycyl-L-glutamate; Glycylleucine; Glycyl-L-methionine; Glycylphenylalanine; Glycylproline; Glycyl-L-tyrosine; proton; Water; Hydrogen sulfide; Hg2+; L-histidine; Hypoxanthine; L-isoleucine; potassium; L-lactate; L-leucine; L-lysine; L-malate; D-Methionine; L-methionine; L-methionyl-L-alanine; L-methionine-R-sulfoxide; L-Methionine Sulfoxide; magnesium; Mn2+; Menaquinone 8; Sodium; Nicotinamide; Nitrosochloramphenicol; Ammonium; nickel; Nitrite; Nitrazepam, Benzalin, Neozepam; O2; Lead; L-phenylalanine; Protoheme; hydrogenphosphate; Pimelate; (R)-Pantothenate; Diphosphate; L-proline; Putrescine; Pyridoxine; Pyruvate; Riboflavin; L-serine; sulfate; Spermidine; Succinate; Taurine; taurocholate; taurochenodeoxycholate; Taurodeoxycholic acid; Thiamin; Thymidine; tetradecanoate (n-C14:0); Urea; L-valine; Zinc.

Genes: AYS16_RS06160, WP_001153709.1, AYS16_RS05340, AYS16_RS00270, AYS16_RS05345, WP_001182054.1, AYS16_RS05765, AYS16_RS02340, WP_000601567.1, AYS16_RS07615, WP_000694774.1, AYS16_RS01080, WP_000655386.1, AYS16_RS01600, AYS16_RS07790, WP_000681415.1, AYS16_RS02630, AYS16_RS03295, WP_000482424.1, AYS16_RS06235, AYS16_RS00625, AYS16_RS02950, AYS16_RS02940, AYS16_RS01965, AYS16_RS02980, AYS16_RS03040, AYS16_RS03005, AYS16_RS03010, AYS16_RS04435, AYS16_RS03850, WP_001223538.1, AYS16_RS03300, AYS16_RS05400, AYS16_RS02995, AYS16_RS02415, AYS16_RS05495, AYS16_RS00080, AYS16_RS04975, AYS16_RS02945, AYS16_RS03045, AYS16_RS02955, AYS16_RS02975, AYS16_RS01430, AYS16_RS05205, AYS16_RS03560, AYS16_RS07520, AYS16_RS03000, AYS16_RS03795, AYS16_RS00830, AYS16_RS02420, AYS16_RS03065, AYS16_RS02495, AYS16_RS03255, AYS16_RS01685, AYS16_RS02930, AYS16_RS05775, AYS16_RS02965, AYS16_RS04535, AYS16_RS03565, AYS16_RS03530, AYS16_RS03555, AYS16_RS03825, AYS16_RS01425, AYS16_RS06285, WP_025445489.1, AYS16_RS03050, AYS16_RS07095, AYS16_RS00200, AYS16_RS07505, AYS16_RS06530, AYS16_RS00795, AYS16_RS02935, AYS16_RS02985, AYS16_RS02970, AYS16_RS03615, AYS16_RS06820, AYS16_RS02990, AYS16_RS01675, AYS16_RS03020, AYS16_RS03580, AYS16_RS04430, AYS16_RS02055, AYS16_RS01690, AYS16_RS05295, AYS16_RS00385, AYS16_RS03585, AYS16_RS02925, AYS16_RS07460, AYS16_RS03055, AYS16_RS03290, AYS16_RS03015, AYS16_RS05980, AYS16_RS03320, AYS16_RS05440, AYS16_RS03805, AYS16_RS02960, AYS16_RS01390, WP_001112476.1, AYS16_RS00205, AYS16_RS03575, AYS16_RS03820, AYS16_RS00550, WP_001861782.1, AYS16_RS06000, AYS16_RS03060, AYS16_RS05885, AYS16_RS01450, WP_000725913.1

Subsystem: Exchange/demand reaction